One subsystem of P3_C5 (Mvgnu/glyclact), a genome-scale metabolic model of an organism or community that the file does not name: 4 reactions and 1 gene.
The model file names no subsystems; reactions are grouped by the subsystem or pathway that their identifiers have in BiGG, VMH, KEGG or MetaCyc, so a group may be only a fragment of its pathway.

reaction | equation | compartment | EC | gene rule | PMID
Ferrypioverdine  Pputida specific  Ton dependent transport | Ferrypyoverdine P putida KT2440 specific [extracellular space] + H+ [periplasm] → Ferrypyoverdine P putida KT2440 specific [periplasm] + H+ [cytosol] | several | - | - | -
Ferrypyoverdine  dissociation reduction  Pputida specific | 2 Ferrypyoverdine P putida KT2440 specific + Reduced pyrroloquinoline-quinone ⇌ 2 Fe2+ + 2 H+ + Pyrroloquinoline-quinone + 2 Pyoverdine P putida specific | periplasm | - | - | -
Pyoverdine export system | ATP [cytosol] + H2O [cytosol] + Pyoverdine P putida specific [periplasm] → ADP [cytosol] + H+ [cytosol] + Phosphate [cytosol] + Pyoverdine P putida specific [extracellular space] | several | - | BDJHCADA_03774 | -
Ferripyoverdine complex formation  P putida KT2440 specific | Iron (Fe3+) + Pyoverdine P putida specific ⇌ Ferrypyoverdine P putida KT2440 specific | extracellular space | - | none (spontaneous) | -

Subsystem: Iron uptake and metabolism